One subsystem of . (ModelSEED/MicrobiomeNotebooks), a genome-scale metabolic model of Olsenella uli DSM 7084: 6 reactions.
The model file names no subsystems; reactions are grouped by the subsystem or pathway that their identifiers have in BiGG, VMH, KEGG or MetaCyc, so a group may be only a fragment of its pathway.

1. rxn43971_c0, EC 4.2.3.153
   2 Glyceraldehyde3-phosphate => (4-formyl-2-furyl)methyl phosphate + 2 H2O + Phosphate  (cytosol)

2. rxn47122_c0, EC 2.6.1.108
   L-Alanine + (4-formyl-2-furyl)methyl phosphate => 2-methylamine-furan phosphate + Pyruvate  (cytosol)

3. rxn48557_c0, EC 2.7.4.31
   ATP + H+ + 2-methylamine-furan phosphate => 5-(aminomethyl)-3-furanmethanol diphosphate + ADP  (cytosol)

4. rxn41725_c0, EC 2.5.1.131
   (2S)-2-azaniumyl-5-{[2-(4-hydroxyphenyl)ethyl]amino}-5-oxopentanoate + 5-(aminomethyl)-3-furanmethanol diphosphate => PPi + H+ + (2S)-2-azaniumyl-5-{[2-(4-{[5-(azaniumylmethyl)furan-3-yl]methoxy}phenyl)ethyl]amino}-5-oxopentanoate  (cytosol)

5. rxn42902_c0
   (2S)-2-azaniumyl-5-{[2-(4-{[5-(azaniumylmethyl)furan-3-yl]methoxy}phenyl)ethyl]amino}-5-oxopentanoate + 2 L-Glutamate => 2 H2O + methanofuran b  (cytosol)

6. rxn47516_c0, EC 6.3.4.24
   ATP + L-Glutamate + Tyramine => (2S)-2-azaniumyl-5-{[2-(4-hydroxyphenyl)ethyl]amino}-5-oxopentanoate + ADP + Phosphate + H+  (cytosol)

Subsystem: methanofuran biosynthesis